Lipopolysaccharide biosynthesis - Helicobacter pylori HUP-B14
KEGG pathway hcn00540
Organism: Helicobacter pylori HUP-B14 (Prokaryotes > Bacteria > Campylobacterota > Helicobacter)
Genes are placed on KEGG's reference pathway by orthology. The organism may not use every step.
Class: Metabolism > Glycan biosynthesis and metabolism

[KDO2-lipid A modification pathway (module M00867, complete in this genome)]
(1) H. pylori KDO2-lipid A => 1-Dephospho-KDO2-lipid A. H. pylori KDO2-lipid A + H2O <=> 1-Dephospho-KDO2-lipid A + Orthophosphate (R12201, EC 3.1.3.-). Catalysed by lipid A 1-phosphatase: HPB14_00100.
(2) 1-Dephospho-KDO2-lipid A => 1-PEtN-KDO2-lipid A. Phosphatidylethanolamine + 1-Dephospho-KDO2-lipid A <=> Diacylglycerol + 1-PEtN-KDO2-lipid A (R12202, EC 2.7.8.43). Catalysed by lipid A ethanolaminephosphotransferase: HPB14_00105.
(3) 1-PEtN-KDO2-lipid A => 1-PEtN-KDO-lipid A. 1-PEtN-KDO2-lipid A + H2O <=> 1-PEtN-KDO-lipid A + 3-Deoxy-D-manno-octulosonate (R12219, EC 3.2.1.144). Catalysed by 3-deoxy-D-manno-octulosonic acid-hydrolase: HPB14_03795; 3-deoxy-D-manno-octulosonic acid-hydrolase: HPB14_03790.
(4) 1-PEtN-KDO-lipid A => 4'-Dephosphorylated 1-PEtN-KDO-lipid A. 1-PEtN-KDO-lipid A + H2O <=> 4'-Dephosphorylated 1-PEtN-KDO-lipid A + Orthophosphate (R12203, EC 3.1.3.-). Catalysed by lipid A 4'-phosphatase: HPB14_07695.
(5) 4'-Dephosphorylated 1-PEtN-KDO-lipid A => H. pylori KDO-lipid A. 4'-Dephosphorylated 1-PEtN-KDO-lipid A + H2O <=> H. pylori KDO-lipid A + (R)-3-(Tetradecanoyloxy)hexadecanoic acid (R12204, EC 3.1.1.-). Catalysed by lipid A 3-O-deacylase: HPB14_03220.

[KDO2-lipid A biosynthesis, Raetz pathway, LpxL-LpxM type (module M00060, partly present)]
(1) UDP-N-acetyl-alpha-D-glucosamine => UDP-3-O-(3-hydroxytetradecanoyl)-N-acetylglucosamine. (3R)-3-Hydroxytetradecanoyl-[acyl-carrier protein] + UDP-N-acetyl-alpha-D-glucosamine <=> Acyl-carrier protein + UDP-3-O-(3-hydroxytetradecanoyl)-N-acetylglucosamine (R04567, EC 2.3.1.129). Catalysed by UDP-N-acetylglucosamine acyltransferase: HPB14_06665.
(2) UDP-3-O-(3-hydroxytetradecanoyl)-N-acetylglucosamine => UDP-3-O-(3-hydroxytetradecanoyl)-D-glucosamine. UDP-3-O-(3-hydroxytetradecanoyl)-N-acetylglucosamine + H2O <=> UDP-3-O-(3-hydroxytetradecanoyl)-D-glucosamine + Acetate (R04587, EC 3.5.1.108). Catalysed by UDP-3-O-[3-hydroxymyristoyl] N-acetylglucosamine deacetylase: lpxC (HPB14_01925).
(3) UDP-3-O-(3-hydroxytetradecanoyl)-D-glucosamine => UDP-2,3-bis(3-hydroxytetradecanoyl)glucosamine. UDP-3-O-(3-hydroxytetradecanoyl)-D-glucosamine + (3R)-3-Hydroxytetradecanoyl-[acyl-carrier protein] <=> UDP-2,3-bis(3-hydroxytetradecanoyl)glucosamine + Acyl-carrier protein (R04550, EC 2.3.1.191). Catalysed by UDP-3-O-[3-hydroxymyristoyl] glucosamine N-acyltransferase: lpxD (HPB14_00950).
(4) UDP-2,3-bis(3-hydroxytetradecanoyl)glucosamine => Lipid X. UDP-2,3-bis(3-hydroxytetradecanoyl)glucosamine + H2O <=> UMP + Lipid X (R04549, EC 3.6.1.54). Catalysed by UDP-2,3-diacylglucosamine hydrolase: HPB14_04935.
(5) UDP-2,3-bis(3-hydroxytetradecanoyl)glucosamine + Lipid X => Lipid A disaccharide. UDP-2,3-bis(3-hydroxytetradecanoyl)glucosamine + Lipid X <=> UDP + Lipid A disaccharide (R04606, EC 2.4.1.182). Catalysed by lipid-A-disaccharide synthase: HPB14_02345.
(6) Lipid A disaccharide => 2,3,2'3'-Tetrakis(3-hydroxytetradecanoyl)-D-glucosaminyl-1,6-beta-D-glucosamine 1,4'-bisphosphate. ATP + Lipid A disaccharide <=> ADP + 2,3,2'3'-Tetrakis(3-hydroxytetradecanoyl)-D-glucosaminyl-1,6-beta-D-glucosamine 1,4'-bisphosphate (R04657, EC 2.7.1.130). Catalysed by tetraacyldisaccharide 4'-kinase: lpxK (HPB14_01615).
(7) 2,3,2'3'-Tetrakis(3-hydroxytetradecanoyl)-D-glucosaminyl-1,6-beta-D-glucosamine 1,4'-bisphosphate => 3-Deoxy-D-manno-octulosonyl-lipid IV(A). 2,3,2'3'-Tetrakis(3-hydroxytetradecanoyl)-D-glucosaminyl-1,6-beta-D-glucosamine 1,4'-bisphosphate + CMP-3-deoxy-D-manno-octulosonate <=> 3-Deoxy-D-manno-octulosonyl-lipid IV(A) + CMP (R04658, EC 2.4.99.12). Catalysed by 3-deoxy-D-manno-octulosonic-acid transferase: HPB14_04660.
(8) 3-Deoxy-D-manno-octulosonyl-lipid IV(A) => KDO2-lipid IVA. 3-Deoxy-D-manno-octulosonyl-lipid IV(A) + CMP-3-deoxy-D-manno-octulosonate <=> KDO2-lipid IVA + CMP (R05074, EC 2.4.99.13). Catalysed by 3-deoxy-D-manno-octulosonic-acid transferase: HPB14_04660.
(9) KDO2-lipid IVA => Lauroyl-KDO2-lipid IV(A). Dodecanoyl-[acyl-carrier protein] + KDO2-lipid IVA <=> Lauroyl-KDO2-lipid IV(A) + Acyl-carrier protein (R05146, EC 2.3.1.241). Catalysed by Kdo2-lipid IVA lauroyltransferase/acyltransferase: HPB14_01385.
(10) Lauroyl-KDO2-lipid IV(A) => KDO2-lipid A. Reaction R05075. No gene is listed for this step.

[Further reactions]
  KDO2-lipid A => KDO2-lipid A 1-(2-aminoethyl diphosphate). Phosphatidylethanolamine + KDO2-lipid A <=> Diacylglycerol + KDO2-lipid A 1-(2-aminoethyl diphosphate) (R11555, EC 2.7.8.43). Catalysed by lipid A ethanolaminephosphotransferase: HPB14_00105.
  KDO2-lipid A 1-(2-aminoethyl diphosphate) => KDO2-lipid A 1,4'-bis(2-aminoethyl diphosphate). Phosphatidylethanolamine + KDO2-lipid A 1-(2-aminoethyl diphosphate) <=> Diacylglycerol + KDO2-lipid A 1,4'-bis(2-aminoethyl diphosphate) (R11557, EC 2.7.8.43). Catalysed by lipid A ethanolaminephosphotransferase: HPB14_00105.
  KDO2-lipid A => 3'-O-Deacylated KDO2-lipid A. KDO2-lipid A + H2O <=> 3'-O-Deacylated KDO2-lipid A + (R)-3-(Tetradecanoyloxy)tetradecanoic acid (R12196, EC 3.1.1.-). Catalysed by lipid A 3-O-deacylase: HPB14_03220.
  Octadecanoyl-[acyl-carrier protein] + H. pylori KDO2-lipid IVA <=> Stearoyl-KDO2-lipid IVA + Acyl-carrier protein (R12193, EC 2.3.1.-). Catalysed by Kdo2-lipid IVA lauroyltransferase/acyltransferase: HPB14_01385.
  Stearoyl-KDO2-lipid IVA => H. pylori KDO2-lipid A. Tetradecanoyl-[acp] + Stearoyl-KDO2-lipid IVA <=> H. pylori KDO2-lipid A + Acyl-carrier protein (R12194, EC 2.3.1.-). Catalysed by Kdo2-lipid IVA 3' secondary acyltransferase: HPB14_01335.
  3-Deoxy-D-manno-octulosonyl-lipid IV(A) + CMP-3-deoxy-D-manno-octulosonate <=> Di[3-deoxy-D-manno-octulosonyl]-lipid IV(A) + CMP (R06285, EC 2.4.99.13). Catalysed by 3-deoxy-D-manno-octulosonic-acid transferase: HPB14_04660.

[Other genes on the map]
  HPB14_01380: lipopolysaccharide heptosyltransferase-1 [K02841; EC 2.4.99.23]
  HPB14_05640: ADP-heptose--LPS heptosyltransferase II [K02843; EC 2.4.99.24]
  HPB14_00770: lipopolysaccharide1, 2-glycosyltransferase [K03279; EC 2.4.1.58]
  HPB14_04315: lipopolysaccharide 1,2-glycosyltransferase [K03279; EC 2.4.1.58]
  HPB14_06770: lipopolysaccharide biosynthesis protein, LPS glycosyltransferase [K03279; EC 2.4.1.58]

[Modules complete in this genome]
  KDO2-lipid A biosynthesis, Raetz pathway, non-LpxL-LpxM type (M00866)
  KDO2-lipid A modification pathway (M00867)
